AGORA2 Prevotella maculosa DSM 19339 JCM 15638: Histidine metabolism
Organism: Prevotella maculosa DSM 19339 JCM 15638
10 reactions and 8 genes.
Reactions are grouped by the subsystem they have in other AGORA2 strains.

1. ATP phosphoribosyltransferase, EC 2.4.2.17
   ATP + 5-Phospho-alpha-D-ribose 1-diphosphate → Diphosphate + 1-(5-Phosphoribosyl)-ATP  (cytoplasm)
   Genes: H164_RS0104165

2. phosphoribosyl-ATP pyrophosphatase, EC 3.6.1.31
   H2O + 1-(5-Phosphoribosyl)-ATP → H+ + Diphosphate + 1-(5-Phosphoribosyl)-AMP  (cytoplasm)
   Genes: H164_RS0105065 and H164_RS0105065

3. phosphoribosyl-AMP cyclohydrolase, EC 3.5.4.19
   H2O + 1-(5-Phosphoribosyl)-AMP → 1-(5-Phosphoribosyl)-5-[(5-phosphoribosylamino)methylideneamino]imidazole-4-carboxamide  (cytoplasm)
   Genes: H164_RS0105065 and H164_RS0105065

4. 1-(5-phosphoribosyl)-5-[(5-phosphoribosylamino)methylideneamino)imidazole-4-carboxamide isomerase, EC 5.3.1.16
   1-(5-Phosphoribosyl)-5-[(5-phosphoribosylamino)methylideneamino]imidazole-4-carboxamide ⇌ 5-[(5-phospho-1-deoxyribulos-1-ylamino)methylideneamino]-1-(5-phosphoribosyl)imidazole-4-carboxamide  (cytoplasm)
   Genes: H164_RS0105055

5. Imidazole-glycerol-3-phosphate synthase, EC 2.4.2.-
   L-glutamine + 5-[(5-phospho-1-deoxyribulos-1-ylamino)methylideneamino]-1-(5-phosphoribosyl)imidazole-4-carboxamide → 5-Amino-1-(5-Phospho-D-ribosyl)imidazole-4-carboxamide + D-erythro-1-(Imidazol-4-yl)glycerol 3-phosphate + L-glutamate + H+  (cytoplasm)
   Genes: H164_RS0105050 and H164_RS0105060

6. imidazoleglycerol-phosphate dehydratase, EC 4.2.1.19
   D-erythro-1-(Imidazol-4-yl)glycerol 3-phosphate → H2O + 3-(Imidazol-4-yl)-2-oxopropyl phosphate  (cytoplasm)
   Genes: H164_RS0102795

7. Histidinol-phosphate aminotransferase (EC 2.6.1.9)
   2-Oxoglutarate + L-Histidinol phosphate ⇌ L-glutamate + 3-(Imidazol-4-yl)-2-oxopropyl phosphate  (cytoplasm)
   Genes: unknown gene and H164_RS0104175

8. histidinol-phosphatase, EC 3.1.3.15
   H2O + L-Histidinol phosphate → L-Histidinol + phosphate  (cytoplasm)
   Genes: H164_RS0102795

9. L-histidinol:NAD+ oxidoreductase
   L-Histidinol + NAD+ ⇌ H+ + L-Histidinal + NADH  (cytoplasm)
   Genes: H164_RS0104170

10. L-histidinal:NAD+ oxidoreductase
   H2O + L-Histidinal + NAD+ → 2 H+ + L-histidine + NADH  (cytoplasm)
   Genes: H164_RS0104170

Genes: H164_RS0104165, H164_RS0104170, H164_RS0102795, H164_RS0104175, H164_RS0105050, H164_RS0105060, H164_RS0105065, H164_RS0105055